Lactobacillus agilis strain UMNLA2 (Tjmoutinho/Lactobacillus): Amino sugar and nucleotide sugar metabolism
Organism: Ligilactobacillus agilis
14 reactions and 16 genes.
The model file names no subsystems; reactions are grouped by the subsystem or pathway that their identifiers have in BiGG, VMH, KEGG or MetaCyc, so a group may be only a fragment of its pathway.

1. CDP-3,6-dideoxy-D-glucose 2-epimerase, EC 5.1.3.10
   CDPparatose ⇌ CDPtyvelose  (cytosol)
   Genes: 1601_._15_._peg_._1069

2. N-Acetyl-D-glucosamine 1-phosphate 1,6-phosphomutase, EC 5.4.2.3
   N-Acetyl-D-glucosamine 6-phosphate ⇌ N-Acetyl-D-glucosamine1-phosphate  (cytosol)
   Genes: 1601_._15_._peg_._835

3. UTP:N-acetyl-alpha-D-glucosamine-1-phosphate uridylyltransferase, EC 2.7.7.23
   UTP + N-Acetyl-D-glucosamine1-phosphate ⇌ PPi + UDP-N-acetylglucosamine  (cytosol)
   Genes: (1601_._15_._peg_._1031 and 1601_._15_._peg_._1031) or 1601_._15_._peg_._687

4. UDP-N-acetyl-D-glucosamine 2-epimerase, EC 3.2.1.183, 5.1.3.14
   H2O + UDP-N-acetylglucosamine → UDP + N-Acetyl-D-mannosamine  (cytosol)
   Genes: 1601_._15_._peg_._1069

5. UDP-N-acetyl-D-glucosamine 4-epimerase, EC 5.1.3.2, 5.1.3.7
   UDP-N-acetylglucosamine ⇌ UDP-N-acetyl-D-galactosamine  (cytosol)
   Genes: 1601_._15_._peg_._209 or 1601_._15_._peg_._512

6. UDP-N-acetyl-D-glucosamine 2-epimerase, EC 5.1.3.14
   UDP-N-acetylglucosamine ⇌ UDP-N-acetyl-D-mannosamine  (cytosol)
   Genes: 1601_._15_._peg_._1069

7. Phosphoenolpyruvate:UDP-N-acetyl-D-glucosamine 1-carboxyvinyl-transferase, EC 2.5.1.7
   UDP-N-acetylglucosamine + Phosphoenolpyruvate ⇌ Phosphate + UDP-N-acetylglucosamine enolpyruvate  (cytosol)
   Genes: 1601_._15_._peg_._1049 or 1601_._15_._peg_._889

8. UDP-N-acetylmuramate:NADP+ oxidoreductase, EC 1.1.1.158, 1.3.1.98
   NADP + UDP-MurNAc ⇌ NADPH + H+ + UDP-N-acetylglucosamine enolpyruvate  (cytosol)
   Genes: 1601_._15_._peg_._695

9. N-Acetyl-D-glucosamine-6-phosphate amidohydrolase, EC 3.5.1.25
   H2O + N-Acetyl-D-glucosamine 6-phosphate ⇌ Acetate + D-Glucosamine phosphate  (cytosol)
   Genes: 1601_._15_._peg_._1104

10. D-glucosamine-6-phosphate aminohydrolase (ketol isomerizing), EC 3.5.99.6
   H2O + D-Glucosamine phosphate → NH3 + D-fructose-6-phosphate  (cytosol)
   Genes: 1601_._15_._peg_._1038

11. D-Glucosamine 1-phosphate 1,6-phosphomutase, EC 5.4.2.10
   D-Glucosamine1-phosphate ⇌ D-Glucosamine phosphate  (cytosol)
   Genes: 1601_._15_._peg_._1154 or 1601_._15_._peg_._210 or 1601_._15_._peg_._691

12. N-Acetyl-D-glucosamine 6-phosphate 2-epimerase, EC 5.1.3.9
   N-Acetyl-D-glucosamine 6-phosphate ⇌ N-Acetylmannosamine 6-phosphate  (cytosol)
   Genes: 1601_._15_._peg_._72

13. Acetyl-CoA:D-glucosamine-1-phosphate N-acetyltransferase, EC 2.3.1.157
   Acetyl-CoA + D-Glucosamine1-phosphate → CoA + H+ + N-Acetyl-D-glucosamine1-phosphate  (cytosol)
   Genes: 1601_._15_._peg_._1031 and 1601_._15_._peg_._1031

14. ATP:D-galacturonate 1-phosphotransferase, EC 2.7.1.44
   ATP + D-Galacturonate ⇌ ADP + H+ + D-Galacturonate 1-phosphate  (cytosol)
   Genes: 1601_._15_._peg_._2220